One subsystem of AGORA2 Erysipelotrichaceae nov ERR1022332, a genome-scale metabolic model of Erysipelotrichaceae nov ERR1022332, version 2.01: 100 reactions and 105 genes.

reaction | equation | compartment | EC | gene rule | PMID
Demand for ATP, Cytosolic | ATP + H2O => ADP + H+ + phosphate | cytosol | - | - | -
DNA replication | => DNA replication | cytosol | - | ERR1022332.contigs.RAST.CDS.998 and ERR1022332.contigs.RAST.CDS.2551 and (ERR1022332.contigs.RAST.CDS.1134 or ERR1022332.contigs.RAST.CDS.493 or ERR1022332.contigs.RAST.CDS.2446) and unknown gene and ERR1022332.contigs.RAST.CDS.2543 and ERR1022332.contigs.RAST.CDS.2555 and ERR1022332.contigs.RAST.CDS.2470 and ERR1022332.contigs.RAST.CDS.1521 and ERR1022332.contigs.RAST.CDS.1796 and unknown gene and ERR1022332.contigs.RAST.CDS.2028 and ERR1022332.contigs.RAST.CDS.1916 and ERR1022332.contigs.RAST.CDS.2216 and ERR1022332.contigs.RAST.CDS.2546 and ERR1022332.contigs.RAST.CDS.2556 and (ERR1022332.contigs.RAST.CDS.568 or ERR1022332.contigs.RAST.CDS.1111) and unknown gene and ERR1022332.contigs.RAST.CDS.2029 and ERR1022332.contigs.RAST.CDS.2552 and ERR1022332.contigs.RAST.CDS.2457 and ERR1022332.contigs.RAST.CDS.2215 and ERR1022332.contigs.RAST.CDS.849 and ERR1022332.contigs.RAST.CDS.1795 | -
Protein biosynthesis | => Protein biosynthesis | cytosol | - | ERR1022332.contigs.RAST.CDS.307 and ERR1022332.contigs.RAST.CDS.869 and ERR1022332.contigs.RAST.CDS.545 and ERR1022332.contigs.RAST.CDS.550 and ERR1022332.contigs.RAST.CDS.525 and ERR1022332.contigs.RAST.CDS.538 and ERR1022332.contigs.RAST.CDS.2033 and ERR1022332.contigs.RAST.CDS.1672 and ERR1022332.contigs.RAST.CDS.1217 and ERR1022332.contigs.RAST.CDS.84 and ERR1022332.contigs.RAST.CDS.2462 and ERR1022332.contigs.RAST.CDS.536 and ERR1022332.contigs.RAST.CDS.558 and ERR1022332.contigs.RAST.CDS.1461 and ERR1022332.contigs.RAST.CDS.534 and ERR1022332.contigs.RAST.CDS.1999 and ERR1022332.contigs.RAST.CDS.533 and ERR1022332.contigs.RAST.CDS.2290 and ERR1022332.contigs.RAST.CDS.835 and ERR1022332.contigs.RAST.CDS.2503 and ERR1022332.contigs.RAST.CDS.542 and ERR1022332.contigs.RAST.CDS.537 and ERR1022332.contigs.RAST.CDS.532 and ERR1022332.contigs.RAST.CDS.999 and unknown gene and ERR1022332.contigs.RAST.CDS.1924 and ERR1022332.contigs.RAST.CDS.543 and ERR1022332.contigs.RAST.CDS.2511 and unknown gene and ERR1022332.contigs.RAST.CDS.1686 and ERR1022332.contigs.RAST.CDS.530 and ERR1022332.contigs.RAST.CDS.870 and ERR1022332.contigs.RAST.CDS.531 and unknown gene and ERR1022332.contigs.RAST.CDS.590 and ERR1022332.contigs.RAST.CDS.2466 and ERR1022332.contigs.RAST.CDS.547 and ERR1022332.contigs.RAST.CDS.524 and ERR1022332.contigs.RAST.CDS.769 and ERR1022332.contigs.RAST.CDS.296 and ERR1022332.contigs.RAST.CDS.539 and ERR1022332.contigs.RAST.CDS.2389 and ERR1022332.contigs.RAST.CDS.2538 and ERR1022332.contigs.RAST.CDS.29 and ERR1022332.contigs.RAST.CDS.540 and ERR1022332.contigs.RAST.CDS.1218 and ERR1022332.contigs.RAST.CDS.831 and ERR1022332.contigs.RAST.CDS.384 and ERR1022332.contigs.RAST.CDS.639 and unknown gene and ERR1022332.contigs.RAST.CDS.1922 and ERR1022332.contigs.RAST.CDS.541 and ERR1022332.contigs.RAST.CDS.1297 and ERR1022332.contigs.RAST.CDS.997 and ERR1022332.contigs.RAST.CDS.548 and ERR1022332.contigs.RAST.CDS.2454 and unknown genes and ERR1022332.contigs.RAST.CDS.546 and ERR1022332.contigs.RAST.CDS.2510 and ERR1022332.contigs.RAST.CDS.555 and ERR1022332.contigs.RAST.CDS.535 and ERR1022332.contigs.RAST.CDS.549 and ERR1022332.contigs.RAST.CDS.2279 and ERR1022332.contigs.RAST.CDS.526 and ERR1022332.contigs.RAST.CDS.544 and ERR1022332.contigs.RAST.CDS.28 and ERR1022332.contigs.RAST.CDS.1909 and ERR1022332.contigs.RAST.CDS.2000 and ERR1022332.contigs.RAST.CDS.1196 and ERR1022332.contigs.RAST.CDS.556 and (ERR1022332.contigs.RAST.CDS.765 or ERR1022332.contigs.RAST.CDS.2167) and ERR1022332.contigs.RAST.CDS.972 and ERR1022332.contigs.RAST.CDS.2557 and ERR1022332.contigs.RAST.CDS.2549 and ERR1022332.contigs.RAST.CDS.1935 and ERR1022332.contigs.RAST.CDS.554 | -
RNA transcription | => RNA transcription | cytosol | - | ERR1022332.contigs.RAST.CDS.246 and ERR1022332.contigs.RAST.CDS.2558 and unknown gene and ERR1022332.contigs.RAST.CDS.529 and ERR1022332.contigs.RAST.CDS.983 and ERR1022332.contigs.RAST.CDS.2463 and ERR1022332.contigs.RAST.CDS.2087 and ERR1022332.contigs.RAST.CDS.528 and ERR1022332.contigs.RAST.CDS.2444 and unknown genes and ERR1022332.contigs.RAST.CDS.848 and ERR1022332.contigs.RAST.CDS.557 | -
Boundary reactions, cytosol, leaves the system: 4-Hydroxy-benzyl alcohol; 5-deoxyribose; Hydroquinone.
Boundary reactions, cytosol, both ways: 4,5-dihydroxy-2,3-pentanedione; Produced biomass; Peptidoglycan polymer (n-1 subunits).
Boundary reactions, extracellular space, both ways: meso-2,6-Diaminoheptanedioate; Acetaldehyde; N-acetyl-D-glucosamine; L-alanine; L-alanyl-L-aspartate; L-alanyl-L-glutamine; L-alanyl-L-glutamate; L-alanylglycine; L-alanyl-L-histidine; L-alanyl-L-leucine; L-alanyl-L-threonine; Arbutin; Biotin; calcium(2+); Cadmium; cellobiose; L-cysteinylglycine; Chloride; Carbon dioxide; Co2+; chromate; Cu2+; 2-deoxy-D-ribose; Ethanol; Fe2+; Fe3+; Folate; Formate; D-Fructose; D-Galactose; galactitol; D-Glucosamine; D-glucose; L-glutamine; L-glutamate; Glycyl-L-asparagine; Glycyl-L-aspartate; Gly-Cys; Glycyl-L-glutamine; Glycyl-L-glutamate; Glycylleucine; Glycyl-L-methionine; Glycylphenylalanine; Glycylproline; Glycyl-L-tyrosine; proton; Water; Hg2+; Hypoxanthine; L-isoleucine; potassium; D-lactate; L-lactate; L-leucine; Maltose; D-Mannose; D-Methionine; L-methionine; L-methionyl-L-alanine; L-methionine-R-sulfoxide; L-Methionine Sulfoxide; magnesium; Mn2+; D-Mannitol; Menaquinone 7; Sodium; Ammonium; NMN; O2; Lead; L-phenylalanine; Protoheme; hydrogenphosphate; (R)-Pantothenate; Putrescine; D-ribose; Riboflavin; Salicin; D-glucitol; Siroheme; sulfate; Spermidine; Stachyose; Succinate; Sucrose; Thiamin; Trehalose; L-tyrosine; L-valine; Zinc.

Subsystem: Exchange/demand reaction